Cardiolipin Biosynthesis CL(16:1(9Z)/20:0/20:1(11Z)/22:1(13Z)) (SMP0098997, PW100020)

Organism: Drosophila melanogaster
Category: Metabolite Pathway / Metabolic

Summary:
Cardiolipin (CL) is an important component of the inner mitochondrial membrane where it constitutes about 20% of the total lipid composition. It is essential for the optimal function of numerous enzymes that are involved in mitochondrial energy metabolism (Wikipedia). Cardiolipin biosynthesis occurs mainly in the mitochondria, but there also exists an alternative synthesis route for CDP-diacylglycerol that takes place in the endoplasmic reticulum. This second route may supplement this pathway. All membrane-localized enzymes are coloured dark green in the image. First, dihydroxyacetone phosphate (or glycerone phosphate) from glycolysis is used by the cytosolic enzyme glycerol-3-phosphate dehydrogenase [NAD(+)] to synthesize sn-glycerol 3-phosphate. Second, the mitochondrial outer membrane enzyme glycerol-3-phosphate acyltransferase esterifies an acyl-group to the sn-1 position of sn-glycerol 3-phosphate to form 1-acyl-sn-glycerol 3-phosphate (lysophosphatidic acid or LPA). Third, the enzyme 1-acyl-sn-glycerol-3-phosphate acyltransferase converts LPA into phosphatidic acid (PA or 1,2-diacyl-sn-glycerol 3-phosphate) by esterifying an acyl-group to the sn-2 position of the glycerol backbone. PA is then transferred to the inner mitochondrial membrane to continue cardiolipin synthesis. Fourth, magnesium-dependent phosphatidate cytidylyltransferase catalyzes the conversion of PA into CDP-diacylglycerol. Fifth, CDP-diacylglycerol--glycerol-3-phosphate 3-phosphatidyltransferase synthesizes phosphatidylglycerophosphate (PGP). Sixth, phosphatidylglycerophosphatase and protein-tyrosine phosphatase dephosphorylates PGP to form phosphatidylglycerol (PG). Last, cardiolipin synthase catalyzes the synthesis of cardiolipin by transferring a phosphatidyl group from a second CDP-diacylglycerol to PG. It requires a divalent metal cation cofactor.

Steps:
1. NADH + Dihydroxyacetone phosphate + Hydrogen Ion => NAD + Glycerol 3-phosphate; catalysed by Glycerol-3-phosphate dehydrogenase [NAD(+)], cytoplasmic (Gpdh)
2. Palmitoleyl-CoA + Glycerol 3-phosphate => Coenzyme A + LPA(16:1(9Z)/0:0); catalysed by BcDNA.GH07066 (mino)
3. Eicosanoyl-CoA + LPA(16:1(9Z)/0:0) => Coenzyme A + PA(16:1(9Z)/20:0); catalysed by 1-acyl-sn-glycerol-3-phosphate acyltransferase (Agpat1)
4. Transport: PA(16:1(9Z)/20:0) [Mitochondrial Outer Membrane] => PA(16:1(9Z)/20:0) [Mitochondrial Inner Membrane]
5. Cytidine triphosphate + PA(16:1(9Z)/20:0) => CDP-DG(16:1(9Z)/20:0) + Pyrophosphate; catalysed by Phosphatidate cytidylyltransferase (CdsA-RA); EC 2.7.7.41
6. CDP-DG(16:1(9Z)/20:0) + Glycerol 3-phosphate => Cytidine monophosphate + PGP(16:1(9Z)/20:0); catalysed by CDP-diacylglycerol--glycerol-3-phosphate 3-phosphatidyltransferase (PL D); EC 2.7.8.5
7. Water + PGP(16:1(9Z)/20:0) => Phosphate + PG(16:1(9Z)/20:0); catalysed by Phosphatidylglycerophosphatase and protein-tyrosine phosphatase 1 (PTPMT1)
8. CDP-DG(20:1(11Z)/22:1(13Z)) + PG(16:1(9Z)/20:0) => Cytidine monophosphate + CL(16:1(9Z)/20:0/20:1(11Z)/22:1(13Z)); catalysed by Probable cardiolipin synthase (CMP-forming) (CLS)

Linked pathways:
Glycolysis via Dihydroxyacetone phosphate

Proteins:
Phosphatidate cytidylyltransferase (CdsA-RA, B6IDT4); BcDNA.GH07066 (mino, Q9Y137); 1-acyl-sn-glycerol-3-phosphate acyltransferase (Agpat1, Q9VYJ4); Glycerol-3-phosphate dehydrogenase [NAD(+)], cytoplasmic (Gpdh, Q9VML0); CDP-diacylglycerol--glycerol-3-phosphate 3-phosphatidyltransferase (PL D, Q9VE36); Phosphatidylglycerophosphatase and protein-tyrosine phosphatase 1 (PTPMT1, Q9VCI6); Probable cardiolipin synthase (CMP-forming) (CLS, Q9VBN4)

Metabolites:
CDP-DG(16:1(9Z)/20:0); CDP-DG(20:1(11Z)/22:1(13Z)); CL(16:1(9Z)/20:0/20:1(11Z)/22:1(13Z)); Coenzyme A; Cytidine monophosphate; Cytidine triphosphate; Dihydroxyacetone phosphate; Eicosanoyl-CoA; Glycerol 3-phosphate; Hydrogen Ion; LPA(16:1(9Z)/0:0); NAD; NADH; PA(16:1(9Z)/20:0); PG(16:1(9Z)/20:0); PGP(16:1(9Z)/20:0); Palmitoleyl-CoA; Phosphate; Pyrophosphate; Water

References:
PMID 21676256, PMID 22409430, PMID 21985965, PMID 10731132, PMID 12537568, PMID 12537572